Sulfur metabolism in Escherichia coli DEC5A
Subsystem of AGORA2 Escherichia coli DEC5A, a genome-scale metabolic model of Escherichia coli DEC5A, version 2.01. It holds 11 reactions and 20 genes.

1. S-Alkyl-L-cysteine S-oxide alkyl-sulfenate-lyase (ACOASL)
   S-Alkyl-L-cysteine S-oxide ⇌ 2-aminoacrylic acid + Alkyl sulfenate  (cytosol)
   Genes: WP_001302355.1 or ECDEC5A_RS07535

2. thiol-containing-reductant:hydroperoxide oxidoreductase (H2O2OR)
   2 Aryl thiol + Hydroperoxide ⇌ H2O + alcohol + Oxidized thiol-containing reductant (R-S-S-R)  (cytosol)
   Genes: WP_001068682.1 or WP_000152320.1

3. S-Methyl-3-phospho-1-thio-D-glycerate phosphohydrolase (MPTGPH)
   H2O + S-Methyl-3-phospho-1-thio-D-glycerate ⇌ H+ + S-Methyl-1-thio-D-glycerate + phosphate  (cytosol)
   Genes: ECDEC5A_RS05885 or WP_000032691.1

4. Sulfoacetaldehyde acetyltransferase (SACALDACT), EC 2.3.3.15
   phosphate + Sulfoacetaldehyde → Acetyl phosphate + H+ + Sulfite  (cytosol)
   Genes: WP_001285914.1 or ECDEC5A_RS22275

5. sulfite reductase (NADPH2) (SULRi), EC 1.8.1.2
   5 H+ + 3 NADPH + Sulfite → 3 H2O + Hydrogen sulfide + 3 NADP+  (cytosol)
   Genes: 868155.3.3260_14.peg or 868155.3.3261_15.peg

6. Thiosulfate Sulfurtransferase (THSFST), EC 2.8.1.1
   hydrogen cyanide + thiosulfate(2-) ⇌ H+ + Sulfite + thiocyanate  (cytosol)
   Genes: ECDEC5A_RS05680
   MetaNetX MNXR68599

7. Sulfate adenyltransferase (SADT2), EC 2.7.7.4
   ATP + GTP + H2O + sulfate → 5-adenylyl sulfate(2-) + GDP + phosphate + Diphosphate  (cytosol)
   Genes: ECDEC5A_RS09340 and (WP_000372108.1 or ECDEC5A_RS09335)
   MetaNetX MNXR69878

8. Taurine dioxygenase (TAUDO), EC 1.14.11.17
   2-Oxoglutarate + O2 + Taurine → Aminoacetaldehyde + CO2 + H+ + Sulfite + Succinate  (cytosol)
   Genes: ECDEC5A_RS22100
   MetaNetX MNXR69939

9. FMN-dependent monooxygenase taurine (TFMO2)
   Reduced FMN + O2 + Taurine → Aminoacetaldehyde + FMN + H2O + H+ + Sulfite  (cytosol)
   Genes: ECDEC5A_RS19190 or WP_000055980.1
   MetaNetX MNXR82821

10. AMP,sulfite:thioredoxin-disulfide oxidoreductase(adenosine-5-phosphosulfate-forming) (PAAMOR), EC 1.8.4.10
   H2O + Phosphoadenosine phosphosulfate + Reduced thioredoxin → AMP + 2 H+ + phosphate + Sulfite + Oxidized thioredoxin  (cytosol)
   Genes: unknown gene and ECDEC5A_RS09290
   MetaNetX MNXR81713

11. Thioredoxin reductase (EC 1.8.1.9) (TRDRr)
   H+ + NADPH + Oxidized thioredoxin ⇌ NADP+ + Reduced thioredoxin  (cytosol)
   Genes: ECDEC5A_RS19415 or WP_000537418.1
   MetaNetX MNXR84310